# Cardiolipin Biosynthesis CL(a-13:0/18:2(9Z,11Z)/i-15:0/i-22:0)[rac] (SMP0352718)

Organism: Homo sapiens
Category: Metabolite Pathway / Metabolic

## Description
Cardiolipin (CL) is an important component of the inner mitochondrial membrane where it constitutes about 20% of the total lipid composition. It is essential for the optimal function of numerous enzymes that are involved in mitochondrial energy metabolism (Wikipedia). Cardiolipin biosynthesis occurs mainly in the mitochondria, but there also exists an alternative synthesis route for CDP-diacylglycerol that takes place in the endoplasmic reticulum. This second route may supplement this pathway. All membrane-localized enzymes are coloured dark green in the image. First, dihydroxyacetone phosphate (or glycerone phosphate) from glycolysis is used by the cytosolic enzyme glycerol-3-phosphate dehydrogenase [NAD(+)] to synthesize sn-glycerol 3-phosphate. Second, the mitochondrial outer membrane enzyme glycerol-3-phosphate acyltransferase esterifies an acyl-group to the sn-1 position of sn-glycerol 3-phosphate to form 1-acyl-sn-glycerol 3-phosphate (lysophosphatidic acid or LPA). Third, the enzyme 1-acyl-sn-glycerol-3-phosphate acyltransferase converts LPA into phosphatidic acid (PA or 1,2-diacyl-sn-glycerol 3-phosphate) by esterifying an acyl-group to the sn-2 position of the glycerol backbone. PA is then transferred to the inner mitochondrial membrane to continue cardiolipin synthesis. Fourth, magnesium-dependent phosphatidate cytidylyltransferase catalyzes the conversion of PA into CDP-diacylglycerol. Fifth, CDP-diacylglycerol--glycerol-3-phosphate 3-phosphatidyltransferase synthesizes phosphatidylglycerophosphate (PGP). Sixth, phosphatidylglycerophosphatase and protein-tyrosine phosphatase dephosphorylates PGP to form phosphatidylglycerol (PG). Last, cardiolipin synthase catalyzes the synthesis of cardiolipin by transferring a phosphatidyl group from a second CDP-diacylglycerol to PG. It requires a divalent metal cation cofactor.

## Proteins
Glycerol-3-phosphate dehydrogenase [NAD(+)], cytoplasmic (GPD1, P21695); 1-Acyl-sn-glycerol-3-phosphate acyltransferase epsilon (AGPAT5, Q9NUQ2); Phosphatidate cytidylyltransferase 2 (CDS2, O95674); CDP-diacylglycerol--glycerol-3-phosphate 3-phosphatidyltransferase, mitochondrial (PGS1, Q32NB8); Phosphatidylglycerophosphatase and protein-tyrosine phosphatase 1 (PTPMT1, Q8WUK0); Cardiolipin synthase (CRLS1, Q9UJA2); Glycerol-3-phosphate acyltransferase

## Genes in the diagram
GPAM

## Metabolites
(9Z,11Z)-Octadecadienoyl-CoA; Anteisotridecanoyl-CoA; CDP-DG(a-13:0/18:2(9Z,11Z)); CDP-DG(i-15:0/i-22:0); Coenzyme A; Cytidine monophosphate; Cytidine triphosphate; Dihydroxyacetone phosphate; Glycerol 3-phosphate; Hydrogen Ion; LysoPA(a-13:0/0:0); NAD; NADH; PA(a-13:0/18:2(9Z,11Z)); PG(16:0/16:0); PGP(a-13:0/18:2(9Z,11Z)); Phosphate; Pyrophosphate; Water

## Reactions among these elements
1. Dihydroxyacetone phosphate + NADH => Glycerol 3-phosphate + NAD; catalyst: Glycerol-3-phosphate dehydrogenase [NAD(+)], cytoplasmic (GPD1)
2. Anteisotridecanoyl-CoA + Glycerol 3-phosphate => Coenzyme A + LysoPA(a-13:0/0:0); catalyst: Glycerol-3-phosphate acyltransferase (GPAM)
3. LysoPA(a-13:0/0:0) + (9Z,11Z)-Octadecadienoyl-CoA => PA(a-13:0/18:2(9Z,11Z)) + Coenzyme A; catalyst: 1-Acyl-sn-glycerol-3-phosphate acyltransferase epsilon (AGPAT5)
4. Cytidine triphosphate + PA(a-13:0/18:2(9Z,11Z)) => Pyrophosphate + CDP-DG(a-13:0/18:2(9Z,11Z)); catalyst: Phosphatidate cytidylyltransferase 2 (CDS2)
5. CDP-DG(a-13:0/18:2(9Z,11Z)) + Glycerol 3-phosphate => PGP(a-13:0/18:2(9Z,11Z)) + Cytidine monophosphate; catalyst: CDP-diacylglycerol--glycerol-3-phosphate 3-phosphatidyltransferase, mitochondrial (PGS1)

## References
PMID 16678169, PMID 21173190, PMID 22409430, PMID 16460752, PMID 24549054, PMID 7772607, PMID 14702039, PMID 17974005